Organism: Homo sapiens
Category: Metabolite Pathway / Metabolic

Summary:
A triglyceride (TG, triacylglycerol, TAG, or triacylglyceride) is an ester derived from glycerol and three fatty acids. Triglycerides are the main constituents of body fat in humans and other animals, as well as vegetable fat. They are also present in the blood to enable the bidirectional transference of adipose fat and blood glucose from the liver, and are a major component of human skin oils. (Wikipedia) De novo biosynthesis of triglycerides is also known as the phosphatidic acid pathway, and it is mainly associated with the liver and adipose tissue. All membrane-localized enzymes are coloured dark green in the image. First, dihydroxyacetone phosphate (or glycerone phosphate) from glycolysis is used by the cytosolic enzyme glycerol-3-phosphate dehydrogenase [NAD(+)] to synthesize sn-glycerol 3-phosphate. Second, the mitochondrial outer membrane enzyme glycerol-3-phosphate acyltransferase esterifies an acyl-group to the sn-1 position of sn-glycerol 3-phosphate to form 1-acyl-sn-glycerol 3-phosphate (lysophosphatidic acid or LPA). The next three steps are localized to the endoplasmic reticulum membrane. The enzyme 1-acyl-sn-glycerol-3-phosphate acyltransferase converts LPA into phosphatidic acid (1,2-diacyl-sn-glycerol 3-phosphate) by esterifying an acyl-group to the sn-2 position of the glycerol backbone. Next, magnesium-dependent phosphatidate phosphatase catalyzes the conversion of phosphatidic acid into diacylglycerol. Last, the enzyme diacylglycerol O-acyltransferase synthesizes triacylglycerol from diacylglycerol and a fatty acyl-CoA.

Reactions and transport:
1. NADH + Dihydroxyacetone phosphate + Hydrogen Ion => NAD + Glycerol 3-phosphate; catalysed by Glycerol-3-phosphate dehydrogenase [NAD(+)], cytoplasmic (GPD1)
2. Isoheneicosanoyl-CoA + Glycerol 3-phosphate => Coenzyme A + LPA(i-21:0/0:0); catalysed by Glycerol-3-phosphate acyltransferase 1, mitochondrial (GPAM)
3. Isohexadecanoyl-CoA + LPA(i-21:0/0:0) => Coenzyme A + PA(i-21:0/i-16:0); catalysed by 1-acyl-sn-glycerol-3-phosphate acyltransferase alpha (AGPAT1)
4. PA(i-21:0/i-16:0) + Water => DG(i-21:0/i-16:0/0:0) + Phosphate; catalysed by Phosphatidate phosphatase LPIN1 (LPIN1)
5. DG(i-21:0/i-16:0/0:0) + Octanoyl-CoA => Coenzyme A + TG(i-21:0/i-16:0/8:0); catalysed by Diacylglycerol O-acyltransferase 1 (DGAT1)

Linked pathways:
Glycolysis via Dihydroxyacetone phosphate

Proteins:
Glycerol-3-phosphate acyltransferase 1, mitochondrial (GPAM, Q9HCL2); Glycerol-3-phosphate dehydrogenase [NAD(+)], cytoplasmic (GPD1, P21695); 1-acyl-sn-glycerol-3-phosphate acyltransferase alpha (AGPAT1, Q99943); Diacylglycerol O-acyltransferase 1 (DGAT1, O75907); Phosphatidate phosphatase LPIN1 (LPIN1, Q14693)

Metabolites:
Coenzyme A; DG(i-21:0/i-16:0/0:0); Dihydroxyacetone phosphate; Glycerol 3-phosphate; Hydrogen Ion; Isoheneicosanoyl-CoA; Isohexadecanoyl-CoA; LPA(i-21:0/0:0); NAD; NADH; Octanoyl-CoA; PA(i-21:0/i-16:0); Phosphate; TG(i-21:0/i-16:0/8:0); Water

References:
PMID 18238778, PMID 21873652, PMID 16214399, PMID 8944226, PMID 24549054, PMID 7772607, PMID 14702039, PMID 17974005

Pathway: De Novo Triacylglycerol Biosynthesis TG(i-21:0/i-16:0/8:0) (SMP0041358, PW042262)